One subsystem of Male whole body metabolic reconstruction, Harvetta. (Digital-Metabolic-Twin-Centre/gpuGEM), a genome-scale metabolic model of Homo sapiens: 786 reactions and 76 genes (part 4 of 4).

reaction | equation | compartment | EC | gene rule | PMID
Pyruvate Dehydrogenase | NAD + CoA + Pyruvic acid -> NADH + CO2 + Acetyl-CoA | mitochondrion | 1.2.1.-, 1.2.1.51, 1.2.4.1, 1.8.1.4, 2.3.1.12 | (DLD and PDHX) and (PDHA2 and PDHB) and (DLAT) or (DLD and PDHX) and (PDHA1 and PDHB) and (DLAT) | -
(S)-Lactate:NAD+ Oxidoreductase | NAD + L-Lactic acid <-> Hydrogen Ion + NADH + Pyruvic acid | compartment x | 1.1.1.27 | LDHB or LDHA or LDHC | -
Sn-Glycerol-3-Phosphate:NAD+ 2-Oxidoreductase | NAD + Glycerol 3-phosphate <-> Hydrogen Ion + NADH + Dihydroxyacetone phosphate | compartment x | 1.1.1.8, 1.1.1.94 | GPD1 | -
Hexokinase | Inosine triphosphate + D-Glucose -> Hydrogen Ion + IDP + Glucose 6-phosphate | cytosol | 2.7.1.1 | GCK or HK1 or HK2 or HK3 | -
Glucose-6-Phosphate Isomerase | Glucose 6-phosphate <-> Fructose 6-phosphate | cytosol | 5.3.1.9 | PTGIS | -
Phosphofructokinase | ATP + Fructose 6-phosphate -> Hydrogen Ion + ADP + "Fructose 1,6-bisphosphate" | cytosol | 2.7.1.11 | PFKFB4 or PFKFB1 or PFKFB3 or PFKFB2 | -
Fructose-Bisphosphate Aldolase | "Fructose 1,6-bisphosphate" <-> Dihydroxyacetone phosphate + Glyceraldehyde 3-Phosphate | cytosol | 4.1.2.13 | ALDOA or ALDOB or ALDOA or ALDOC or ALDOA | -
Triose-Phosphate Isomerase | Dihydroxyacetone phosphate <-> Glyceraldehyde 3-Phosphate | cytosol | 5.3.1.1 | TPI1 or TPI1P2 | -
Glyceraldehyde-3-Phosphate Dehydrogenase | Phosphate + NAD + Glyceraldehyde 3-Phosphate <-> Hydrogen Ion + NADH + "Glyceric acid 1,3-biphosphate" | cytosol | 1.2.1.12, 1.2.1.59 | GAPDH or GAPDHS | -
Phosphoglycerate Kinase | ATP + (2R)-2-Hydroxy-3-(phosphonatooxy)propanoate <-> ADP + "Glyceric acid 1,3-biphosphate" | cytosol | 2.7.2.3 | PGK1 or MIA3 or PGK2 | -
Acylphosphatase | H2O + "Glyceric acid 1,3-biphosphate" -> Hydrogen Ion + Phosphate + (2R)-2-Hydroxy-3-(phosphonatooxy)propanoate | cytosol | 3.6.1.7 | RWDD2A or ACYP2 or ACYP1 or ACYP1 | -
Phosphoglycerate Mutase | 2-Phospho-D-glyceric acid <-> (2R)-2-Hydroxy-3-(phosphonatooxy)propanoate | cytosol | 5.4.2.1, 5.4.2.11, 5.4.2.12 | BPGM or PGAM1 or PGAM2 or PGAM2 or BPGM | -
GTP:Pyruvate O2-Phosphotransferase | Hydrogen Ion + Phosphoenolpyruvic acid + Guanosine diphosphate -> Pyruvic acid + Guanosine triphosphate | cytosol | 2.7.1.40 | PKLR | -
L-Lactate Dehydrogenase | NAD + L-Lactic acid <-> Hydrogen Ion + Pyruvic acid + NADH | cytosol | 1.1.1.27 | LDHA or LDHB or LDHD | -
CTP:Pyruvate O2-Phosphotransferase | Hydrogen Ion + Phosphoenolpyruvic acid + CDP -> Pyruvic acid + Cytidine triphosphate | cytosol | 2.7.1.40 | PKLR | -
UTP:Pyruvate O2-Phosphotransferase | Hydrogen Ion + Uridine 5'-diphosphate + Phosphoenolpyruvic acid -> Pyruvic acid + Uridine triphosphate | cytosol | 2.7.1.40 | PKLR | -
DATP:Pyruvate O2-Phosphotransferase | Hydrogen Ion + Phosphoenolpyruvic acid + dADP -> Pyruvic acid + Deoxyadenosine triphosphate | cytosol | 2.7.1.40 | PKLR | -
Hexokinase | Deoxyadenosine triphosphate + D-Glucose -> Hydrogen Ion + dADP + Glucose 6-phosphate | cytosol | 2.7.1.1, 2.7.1.2 | GCK or HK1 or HK2 or HK3 | -
Phosphoglucomutase | Glucose 1-phosphate <-> Glucose 6-phosphate | cytosol | 5.4.2.2, 5.4.2.5, 5.4.2.8 | PGM1 or PGM2 | -
DATP:Pyruvate O2-Phosphotransferase | Hydrogen Ion + Phosphoenolpyruvic acid + dGDP -> Pyruvic acid + dGTP | cytosol | 2.7.1.40 | PKLR | -
Pyruvate Kinase | Hydrogen Ion + ADP + Phosphoenolpyruvic acid -> ATP + Pyruvic acid | cytosol | 2.7.1.40 | PKM or PKLR or PKM or PKLR or PKM | -
Acetyl Coenzyme A Synthetase | ATP + CoA + Acetic acid -> Acetyl-CoA + AMP + Pyrophosphate | cytosol | 6.2.1.1 | ACSS2 or AACS or ACSS2 | -
Enolase | 2-Phospho-D-glyceric acid <-> H2O + Phosphoenolpyruvic acid | cytosol | 4.2.1.11 | ENO1 or ENO3 or ENO3 or ENO2 | -
Hexokinase (D-Glucose:ATP) | ATP + D-Glucose -> Hydrogen Ion + ADP + Glucose 6-phosphate | cytosol | 2.7.1.1, 2.7.1.2 | GCK or HK2 or HK1 or GCK or HKDC1 or HK1 or GCK or HK1 or HK1 or HK3 or HK1 | -
"Aldehyde Dehydrogenase (Acetaldehyde, NADP)" | H2O + NADP + Acetaldehyde -> 2 Hydrogen Ion + NADPH + Acetic acid | cytosol | 1.2.1.-, 1.2.1.4, 1.2.1.5 | ALDH9A1 or ALDH3B1 or ALDH3A1 or ALDH1A2 or ALDH1A2 or ALDH3B2 or ALDH1A2 or ALDH3A2 or ALDH1B1 | -
Acetyl Coenzyme A Synthetase | ATP + CoA + Acetic acid -> Acetyl-CoA + AMP + Pyrophosphate | cytosol | 6.2.1.1 | ACSS2 or AACS or ACSS2 | -
GTP:Pyruvate O2-Phosphotransferase | Hydrogen Ion + Phosphoenolpyruvic acid + Guanosine diphosphate -> Pyruvic acid + Guanosine triphosphate | cytosol | 2.7.1.40 | PKLR | -
L-Lactate Dehydrogenase | NAD + L-Lactic acid <-> Hydrogen Ion + Pyruvic acid + NADH | cytosol | 1.1.1.27 | LDHA or LDHB or LDHD | -
CTP:Pyruvate O2-Phosphotransferase | Hydrogen Ion + Phosphoenolpyruvic acid + CDP -> Pyruvic acid + Cytidine triphosphate | cytosol | 2.7.1.40 | PKLR | -
UTP:Pyruvate O2-Phosphotransferase | Hydrogen Ion + Uridine 5'-diphosphate + Phosphoenolpyruvic acid -> Pyruvic acid + Uridine triphosphate | cytosol | 2.7.1.40 | PKLR | -
DATP:Pyruvate O2-Phosphotransferase | Hydrogen Ion + Phosphoenolpyruvic acid + dADP -> Pyruvic acid + Deoxyadenosine triphosphate | cytosol | 2.7.1.40 | PKLR | -
Hexokinase | Deoxyadenosine triphosphate + D-Glucose -> Hydrogen Ion + dADP + Glucose 6-phosphate | cytosol | 2.7.1.1, 2.7.1.2 | GCK or HK1 or HK2 or HK3 | -
Glucose-6-Phosphate Isomerase | Glucose 6-phosphate <-> Fructose 6-phosphate | cytosol | 5.3.1.9 | PTGIS | -
Phosphofructokinase | ATP + Fructose 6-phosphate -> Hydrogen Ion + ADP + "Fructose 1,6-bisphosphate" | cytosol | 2.7.1.11 | PFKFB4 or PFKFB1 or PFKFB3 or PFKFB2 | -
Fructose-Bisphosphate Aldolase | "Fructose 1,6-bisphosphate" <-> Dihydroxyacetone phosphate + Glyceraldehyde 3-Phosphate | cytosol | 4.1.2.13 | ALDOA or ALDOB or ALDOA or ALDOC or ALDOA | -
Triose-Phosphate Isomerase | Dihydroxyacetone phosphate <-> Glyceraldehyde 3-Phosphate | cytosol | 5.3.1.1 | TPI1 or TPI1P2 | -
Glyceraldehyde-3-Phosphate Dehydrogenase | Phosphate + NAD + Glyceraldehyde 3-Phosphate <-> Hydrogen Ion + NADH + "Glyceric acid 1,3-biphosphate" | cytosol | 1.2.1.12, 1.2.1.59 | GAPDH or GAPDHS | -
Phosphoglycerate Kinase | ATP + (2R)-2-Hydroxy-3-(phosphonatooxy)propanoate <-> ADP + "Glyceric acid 1,3-biphosphate" | cytosol | 2.7.2.3 | PGK1 or MIA3 or PGK2 | -
Acylphosphatase | H2O + "Glyceric acid 1,3-biphosphate" -> Hydrogen Ion + Phosphate + (2R)-2-Hydroxy-3-(phosphonatooxy)propanoate | cytosol | 3.6.1.7 | RWDD2A or ACYP2 or ACYP1 or ACYP1 | -
Phosphoglycerate Mutase | 2-Phospho-D-glyceric acid <-> (2R)-2-Hydroxy-3-(phosphonatooxy)propanoate | cytosol | 5.4.2.1, 5.4.2.11, 5.4.2.12 | BPGM or PGAM1 or PGAM2 or PGAM2 or BPGM | -
DATP:Pyruvate O2-Phosphotransferase | Hydrogen Ion + Phosphoenolpyruvic acid + dGDP -> Pyruvic acid + dGTP | cytosol | 2.7.1.40 | PKLR | -
Pyruvate Kinase | Hydrogen Ion + ADP + Phosphoenolpyruvic acid -> ATP + Pyruvic acid | cytosol | 2.7.1.40 | PKM or PKLR or PKM or PKLR or PKM | -
Phosphoglucomutase | Glucose 1-phosphate <-> Glucose 6-phosphate | cytosol | 5.4.2.2, 5.4.2.5, 5.4.2.8 | PGM1 or PGM2 | -
Pyruvate Dehydrogenase | NAD + CoA + Pyruvic acid -> NADH + CO2 + Acetyl-CoA | mitochondrion | 1.2.1.-, 1.2.1.51, 1.2.4.1, 1.8.1.4, 2.3.1.12 | (DLD and PDHX) and (PDHA2 and PDHB) and (DLAT) or (DLD and PDHX) and (PDHA1 and PDHB) and (DLAT) | -
(S)-Lactate:NAD+ Oxidoreductase | NAD + L-Lactic acid <-> Hydrogen Ion + NADH + Pyruvic acid | compartment x | 1.1.1.27 | LDHB or LDHA or LDHC | -
Hexokinase | Inosine triphosphate + D-Glucose -> Hydrogen Ion + IDP + Glucose 6-phosphate | cytosol | 2.7.1.1 | GCK or HK1 or HK2 or HK3 | -
Enolase | 2-Phospho-D-glyceric acid <-> H2O + Phosphoenolpyruvic acid | cytosol | 4.2.1.11 | ENO1 or ENO3 or ENO3 or ENO2 | -
Hexokinase (D-Glucose:ATP) | ATP + D-Glucose -> Hydrogen Ion + ADP + Glucose 6-phosphate | cytosol | 2.7.1.1, 2.7.1.2 | GCK or HK2 or HK1 or GCK or HKDC1 or HK1 or GCK or HK1 or HK1 or HK3 or HK1 | -
Acetyl Coenzyme A Synthetase | CoA + ATP + Acetic acid -> Acetyl-CoA + AMP + Pyrophosphate | mitochondrion | 6.2.1.1 | ACSS1 | -
"Aldehyde Dehydrogenase (Acetaldehyde, NADP)" | H2O + NADP + Acetaldehyde -> 2 Hydrogen Ion + NADPH + Acetic acid | cytosol | 1.2.1.-, 1.2.1.4, 1.2.1.5 | ALDH9A1 or ALDH3B1 or ALDH3A1 or ALDH1A2 or ALDH1A2 or ALDH3B2 or ALDH1A2 or ALDH3A2 or ALDH1B1 | -
Acetyl Coenzyme A Synthetase | ATP + CoA + Acetic acid -> Acetyl-CoA + AMP + Pyrophosphate | cytosol | 6.2.1.1 | ACSS2 or AACS or ACSS2 | -
GTP:Pyruvate O2-Phosphotransferase | Hydrogen Ion + Phosphoenolpyruvic acid + Guanosine diphosphate -> Pyruvic acid + Guanosine triphosphate | cytosol | 2.7.1.40 | PKLR | -
L-Lactate Dehydrogenase | NAD + L-Lactic acid <-> Hydrogen Ion + Pyruvic acid + NADH | cytosol | 1.1.1.27 | LDHA or LDHB or LDHD | -
CTP:Pyruvate O2-Phosphotransferase | Hydrogen Ion + Phosphoenolpyruvic acid + CDP -> Pyruvic acid + Cytidine triphosphate | cytosol | 2.7.1.40 | PKLR | -
UTP:Pyruvate O2-Phosphotransferase | Hydrogen Ion + Uridine 5'-diphosphate + Phosphoenolpyruvic acid -> Pyruvic acid + Uridine triphosphate | cytosol | 2.7.1.40 | PKLR | -
DATP:Pyruvate O2-Phosphotransferase | Hydrogen Ion + Phosphoenolpyruvic acid + dADP -> Pyruvic acid + Deoxyadenosine triphosphate | cytosol | 2.7.1.40 | PKLR | -
Hexokinase | Deoxyadenosine triphosphate + D-Glucose -> Hydrogen Ion + dADP + Glucose 6-phosphate | cytosol | 2.7.1.1, 2.7.1.2 | GCK or HK1 or HK2 or HK3 | -
Glucose-6-Phosphate Isomerase | Glucose 6-phosphate <-> Fructose 6-phosphate | cytosol | 5.3.1.9 | PTGIS | -
Phosphoglucomutase | Glucose 1-phosphate <-> Glucose 6-phosphate | cytosol | 5.4.2.2, 5.4.2.5, 5.4.2.8 | PGM1 or PGM2 | -
DATP:Pyruvate O2-Phosphotransferase | Hydrogen Ion + Phosphoenolpyruvic acid + dGDP -> Pyruvic acid + dGTP | cytosol | 2.7.1.40 | PKLR | -
Glyceraldehyde-3-Phosphate Dehydrogenase | Phosphate + NAD + Glyceraldehyde 3-Phosphate <-> Hydrogen Ion + NADH + "Glyceric acid 1,3-biphosphate" | cytosol | 1.2.1.12, 1.2.1.59 | GAPDH or GAPDHS | -
Phosphoglycerate Kinase | ATP + (2R)-2-Hydroxy-3-(phosphonatooxy)propanoate <-> ADP + "Glyceric acid 1,3-biphosphate" | cytosol | 2.7.2.3 | PGK1 or MIA3 or PGK2 | -
Acylphosphatase | H2O + "Glyceric acid 1,3-biphosphate" -> Hydrogen Ion + Phosphate + (2R)-2-Hydroxy-3-(phosphonatooxy)propanoate | cytosol | 3.6.1.7 | RWDD2A or ACYP2 or ACYP1 or ACYP1 | -
Phosphoglycerate Mutase | 2-Phospho-D-glyceric acid <-> (2R)-2-Hydroxy-3-(phosphonatooxy)propanoate | cytosol | 5.4.2.1, 5.4.2.11, 5.4.2.12 | BPGM or PGAM1 or PGAM2 or PGAM2 or BPGM | -
Pyruvate Kinase | Hydrogen Ion + ADP + Phosphoenolpyruvic acid -> ATP + Pyruvic acid | cytosol | 2.7.1.40 | PKM or PKLR or PKM or PKLR or PKM | -
Pyruvate Dehydrogenase | NAD + CoA + Pyruvic acid -> NADH + CO2 + Acetyl-CoA | mitochondrion | 1.2.1.-, 1.2.1.51, 1.2.4.1, 1.8.1.4, 2.3.1.12 | (DLD and PDHX) and (PDHA2 and PDHB) and (DLAT) or (DLD and PDHX) and (PDHA1 and PDHB) and (DLAT) | -
(S)-Lactate:NAD+ Oxidoreductase | NAD + L-Lactic acid <-> Hydrogen Ion + NADH + Pyruvic acid | compartment x | 1.1.1.27 | LDHB or LDHA or LDHC | -
Hexokinase | Inosine triphosphate + D-Glucose -> Hydrogen Ion + IDP + Glucose 6-phosphate | cytosol | 2.7.1.1 | GCK or HK1 or HK2 or HK3 | -
Enolase | 2-Phospho-D-glyceric acid <-> H2O + Phosphoenolpyruvic acid | cytosol | 4.2.1.11 | ENO1 or ENO3 or ENO3 or ENO2 | -
Fructose-Bisphosphate Aldolase | "Fructose 1,6-bisphosphate" <-> Dihydroxyacetone phosphate + Glyceraldehyde 3-Phosphate | cytosol | 4.1.2.13 | ALDOA or ALDOB or ALDOA or ALDOC or ALDOA | -
Triose-Phosphate Isomerase | Dihydroxyacetone phosphate <-> Glyceraldehyde 3-Phosphate | cytosol | 5.3.1.1 | TPI1 or TPI1P2 | -
Hexokinase (D-Glucose:ATP) | ATP + D-Glucose -> Hydrogen Ion + ADP + Glucose 6-phosphate | cytosol | 2.7.1.1, 2.7.1.2 | GCK or HK2 or HK1 or GCK or HKDC1 or HK1 or GCK or HK1 or HK1 or HK3 or HK1 | -
Pyruvate Dehydrogenase | NAD + CoA + Pyruvic acid -> NADH + CO2 + Acetyl-CoA | mitochondrion | 1.2.1.-, 1.2.1.51, 1.2.4.1, 1.8.1.4, 2.3.1.12 | (DLD and PDHX) and (PDHA2 and PDHB) and (DLAT) or (DLD and PDHX) and (PDHA1 and PDHB) and (DLAT) | -
(S)-Lactate:NAD+ Oxidoreductase | NAD + L-Lactic acid <-> Hydrogen Ion + NADH + Pyruvic acid | compartment x | 1.1.1.27 | LDHB or LDHA or LDHC | -
Hexokinase | Inosine triphosphate + D-Glucose -> Hydrogen Ion + IDP + Glucose 6-phosphate | cytosol | 2.7.1.1 | GCK or HK1 or HK2 or HK3 | -
Glucose-6-Phosphate Isomerase | Glucose 6-phosphate <-> Fructose 6-phosphate | cytosol | 5.3.1.9 | PTGIS | -
Phosphoglucomutase | Glucose 1-phosphate <-> Glucose 6-phosphate | cytosol | 5.4.2.2, 5.4.2.5, 5.4.2.8 | PGM1 or PGM2 | -
GTP:Pyruvate O2-Phosphotransferase | Hydrogen Ion + Phosphoenolpyruvic acid + Guanosine diphosphate -> Pyruvic acid + Guanosine triphosphate | cytosol | 2.7.1.40 | PKLR | -
L-Lactate Dehydrogenase | NAD + L-Lactic acid <-> Hydrogen Ion + Pyruvic acid + NADH | cytosol | 1.1.1.27 | LDHA or LDHB or LDHD | -
CTP:Pyruvate O2-Phosphotransferase | Hydrogen Ion + Phosphoenolpyruvic acid + CDP -> Pyruvic acid + Cytidine triphosphate | cytosol | 2.7.1.40 | PKLR | -
UTP:Pyruvate O2-Phosphotransferase | Hydrogen Ion + Uridine 5'-diphosphate + Phosphoenolpyruvic acid -> Pyruvic acid + Uridine triphosphate | cytosol | 2.7.1.40 | PKLR | -
DATP:Pyruvate O2-Phosphotransferase | Hydrogen Ion + Phosphoenolpyruvic acid + dADP -> Pyruvic acid + Deoxyadenosine triphosphate | cytosol | 2.7.1.40 | PKLR | -
Hexokinase | Deoxyadenosine triphosphate + D-Glucose -> Hydrogen Ion + dADP + Glucose 6-phosphate | cytosol | 2.7.1.1, 2.7.1.2 | GCK or HK1 or HK2 or HK3 | -
DATP:Pyruvate O2-Phosphotransferase | Hydrogen Ion + Phosphoenolpyruvic acid + dGDP -> Pyruvic acid + dGTP | cytosol | 2.7.1.40 | PKLR | -
Glyceraldehyde-3-Phosphate Dehydrogenase | Phosphate + NAD + Glyceraldehyde 3-Phosphate <-> Hydrogen Ion + NADH + "Glyceric acid 1,3-biphosphate" | cytosol | 1.2.1.12, 1.2.1.59 | GAPDH or GAPDHS | -
Phosphoglycerate Kinase | ATP + (2R)-2-Hydroxy-3-(phosphonatooxy)propanoate <-> ADP + "Glyceric acid 1,3-biphosphate" | cytosol | 2.7.2.3 | PGK1 or MIA3 or PGK2 | -
Acylphosphatase | H2O + "Glyceric acid 1,3-biphosphate" -> Hydrogen Ion + Phosphate + (2R)-2-Hydroxy-3-(phosphonatooxy)propanoate | cytosol | 3.6.1.7 | RWDD2A or ACYP2 or ACYP1 or ACYP1 | -
Phosphoglycerate Mutase | 2-Phospho-D-glyceric acid <-> (2R)-2-Hydroxy-3-(phosphonatooxy)propanoate | cytosol | 5.4.2.1, 5.4.2.11, 5.4.2.12 | BPGM or PGAM1 or PGAM2 or PGAM2 or BPGM | -
Pyruvate Kinase | Hydrogen Ion + ADP + Phosphoenolpyruvic acid -> ATP + Pyruvic acid | cytosol | 2.7.1.40 | PKM or PKLR or PKM or PKLR or PKM | -
Acetyl Coenzyme A Synthetase | ATP + CoA + Acetic acid -> Acetyl-CoA + AMP + Pyrophosphate | cytosol | 6.2.1.1 | ACSS2 or AACS or ACSS2 | -
Enolase | 2-Phospho-D-glyceric acid <-> H2O + Phosphoenolpyruvic acid | cytosol | 4.2.1.11 | ENO1 or ENO3 or ENO3 or ENO2 | -
Fructose-Bisphosphate Aldolase | "Fructose 1,6-bisphosphate" <-> Dihydroxyacetone phosphate + Glyceraldehyde 3-Phosphate | cytosol | 4.1.2.13 | ALDOA or ALDOB or ALDOA or ALDOC or ALDOA | -
Triose-Phosphate Isomerase | Dihydroxyacetone phosphate <-> Glyceraldehyde 3-Phosphate | cytosol | 5.3.1.1 | TPI1 or TPI1P2 | -
Fructose-Bisphosphatase | H2O + "Fructose 1,6-bisphosphate" -> Phosphate + Fructose 6-phosphate | cytosol | 3.1.3.11 | FBP1 or PFKFB4 or PFKFB1 or PFKFB3 or PFKFB2 or FBP2 | -
Hexokinase (D-Glucose:ATP) | ATP + D-Glucose -> Hydrogen Ion + ADP + Glucose 6-phosphate | cytosol | 2.7.1.1, 2.7.1.2 | GCK or HK2 or HK1 or GCK or HKDC1 or HK1 or GCK or HK1 or HK1 or HK3 or HK1 | -
Acetyl Coenzyme A Synthetase | CoA + ATP + Acetic acid -> Acetyl-CoA + AMP + Pyrophosphate | mitochondrion | 6.2.1.1 | ACSS1 | -
"Aldehyde Dehydrogenase (Acetaldehyde, NADP)" | H2O + NADP + Acetaldehyde -> 2 Hydrogen Ion + NADPH + Acetic acid | cytosol | 1.2.1.-, 1.2.1.4, 1.2.1.5 | ALDH9A1 or ALDH3B1 or ALDH3A1 or ALDH1A2 or ALDH1A2 or ALDH3B2 or ALDH1A2 or ALDH3A2 or ALDH1B1 | -
Acetyl Coenzyme A Synthetase | ATP + CoA + Acetic acid -> Acetyl-CoA + AMP + Pyrophosphate | cytosol | 6.2.1.1 | ACSS2 or AACS or ACSS2 | -
GTP:Pyruvate O2-Phosphotransferase | Hydrogen Ion + Phosphoenolpyruvic acid + Guanosine diphosphate -> Pyruvic acid + Guanosine triphosphate | cytosol | 2.7.1.40 | PKLR | -
L-Lactate Dehydrogenase | NAD + L-Lactic acid <-> Hydrogen Ion + Pyruvic acid + NADH | cytosol | 1.1.1.27 | LDHA or LDHB or LDHD | -
CTP:Pyruvate O2-Phosphotransferase | Hydrogen Ion + Phosphoenolpyruvic acid + CDP -> Pyruvic acid + Cytidine triphosphate | cytosol | 2.7.1.40 | PKLR | -
UTP:Pyruvate O2-Phosphotransferase | Hydrogen Ion + Uridine 5'-diphosphate + Phosphoenolpyruvic acid -> Pyruvic acid + Uridine triphosphate | cytosol | 2.7.1.40 | PKLR | -
DATP:Pyruvate O2-Phosphotransferase | Hydrogen Ion + Phosphoenolpyruvic acid + dADP -> Pyruvic acid + Deoxyadenosine triphosphate | cytosol | 2.7.1.40 | PKLR | -
Hexokinase | Deoxyadenosine triphosphate + D-Glucose -> Hydrogen Ion + dADP + Glucose 6-phosphate | cytosol | 2.7.1.1, 2.7.1.2 | GCK or HK1 or HK2 or HK3 | -
Glucose-6-Phosphate Isomerase | Glucose 6-phosphate <-> Fructose 6-phosphate | cytosol | 5.3.1.9 | PTGIS | -
Phosphoglucomutase | Glucose 1-phosphate <-> Glucose 6-phosphate | cytosol | 5.4.2.2, 5.4.2.5, 5.4.2.8 | PGM1 or PGM2 | -
DATP:Pyruvate O2-Phosphotransferase | Hydrogen Ion + Phosphoenolpyruvic acid + dGDP -> Pyruvic acid + dGTP | cytosol | 2.7.1.40 | PKLR | -
Glyceraldehyde-3-Phosphate Dehydrogenase | Phosphate + NAD + Glyceraldehyde 3-Phosphate <-> Hydrogen Ion + NADH + "Glyceric acid 1,3-biphosphate" | cytosol | 1.2.1.12, 1.2.1.59 | GAPDH or GAPDHS | -
Phosphoglycerate Kinase | ATP + (2R)-2-Hydroxy-3-(phosphonatooxy)propanoate <-> ADP + "Glyceric acid 1,3-biphosphate" | cytosol | 2.7.2.3 | PGK1 or MIA3 or PGK2 | -
Acylphosphatase | H2O + "Glyceric acid 1,3-biphosphate" -> Hydrogen Ion + Phosphate + (2R)-2-Hydroxy-3-(phosphonatooxy)propanoate | cytosol | 3.6.1.7 | RWDD2A or ACYP2 or ACYP1 or ACYP1 | -
Phosphoglycerate Mutase | 2-Phospho-D-glyceric acid <-> (2R)-2-Hydroxy-3-(phosphonatooxy)propanoate | cytosol | 5.4.2.1, 5.4.2.11, 5.4.2.12 | BPGM or PGAM1 or PGAM2 or PGAM2 or BPGM | -
Pyruvate Kinase | Hydrogen Ion + ADP + Phosphoenolpyruvic acid -> ATP + Pyruvic acid | cytosol | 2.7.1.40 | PKM or PKLR or PKM or PKLR or PKM | -
Pyruvate Dehydrogenase | NAD + CoA + Pyruvic acid -> NADH + CO2 + Acetyl-CoA | mitochondrion | 1.2.1.-, 1.2.1.51, 1.2.4.1, 1.8.1.4, 2.3.1.12 | (DLD and PDHX) and (PDHA2 and PDHB) and (DLAT) or (DLD and PDHX) and (PDHA1 and PDHB) and (DLAT) | -
(S)-Lactate:NAD+ Oxidoreductase | NAD + L-Lactic acid <-> Hydrogen Ion + NADH + Pyruvic acid | compartment x | 1.1.1.27 | LDHB or LDHA or LDHC | -
Hexokinase | Inosine triphosphate + D-Glucose -> Hydrogen Ion + IDP + Glucose 6-phosphate | cytosol | 2.7.1.1 | GCK or HK1 or HK2 or HK3 | -
Enolase | 2-Phospho-D-glyceric acid <-> H2O + Phosphoenolpyruvic acid | cytosol | 4.2.1.11 | ENO1 or ENO3 or ENO3 or ENO2 | -
Fructose-Bisphosphate Aldolase | "Fructose 1,6-bisphosphate" <-> Dihydroxyacetone phosphate + Glyceraldehyde 3-Phosphate | cytosol | 4.1.2.13 | ALDOA or ALDOB or ALDOA or ALDOC or ALDOA | -
Triose-Phosphate Isomerase | Dihydroxyacetone phosphate <-> Glyceraldehyde 3-Phosphate | cytosol | 5.3.1.1 | TPI1 or TPI1P2 | -
Hexokinase (D-Glucose:ATP) | ATP + D-Glucose -> Hydrogen Ion + ADP + Glucose 6-phosphate | cytosol | 2.7.1.1, 2.7.1.2 | GCK or HK2 or HK1 or GCK or HKDC1 or HK1 or GCK or HK1 or HK1 or HK3 or HK1 | -
"Glycerol-3-Phosphate Dehydrogenase (FAD), Mitochondrial" | FAD [mitochondrion] + Glycerol 3-phosphate [cytosol] -> FADH [mitochondrion] + Dihydroxyacetone phosphate [cytosol] | several | 1.1.99.5 | GPD2 | -
Fructose-Bisphosphate Aldolase | "Fructose 1,6-bisphosphate" <-> Dihydroxyacetone phosphate + Glyceraldehyde 3-Phosphate | cytosol | 4.1.2.13 | ALDOA or ALDOB or ALDOA or ALDOC or ALDOA | -
Triose-Phosphate Isomerase | Dihydroxyacetone phosphate <-> Glyceraldehyde 3-Phosphate | cytosol | 5.3.1.1 | TPI1 or TPI1P2 | -
Glyceraldehyde-3-Phosphate Dehydrogenase | Phosphate + NAD + Glyceraldehyde 3-Phosphate <-> Hydrogen Ion + NADH + "Glyceric acid 1,3-biphosphate" | cytosol | 1.2.1.12, 1.2.1.59 | GAPDH or GAPDHS | -
Phosphoglycerate Kinase | ATP + (2R)-2-Hydroxy-3-(phosphonatooxy)propanoate <-> ADP + "Glyceric acid 1,3-biphosphate" | cytosol | 2.7.2.3 | PGK1 or MIA3 or PGK2 | -
Acylphosphatase | H2O + "Glyceric acid 1,3-biphosphate" -> Hydrogen Ion + Phosphate + (2R)-2-Hydroxy-3-(phosphonatooxy)propanoate | cytosol | 3.6.1.7 | RWDD2A or ACYP2 or ACYP1 or ACYP1 | -
Phosphoglycerate Mutase | 2-Phospho-D-glyceric acid <-> (2R)-2-Hydroxy-3-(phosphonatooxy)propanoate | cytosol | 5.4.2.1, 5.4.2.11, 5.4.2.12 | BPGM or PGAM1 or PGAM2 or PGAM2 or BPGM | -
GTP:Pyruvate O2-Phosphotransferase | Hydrogen Ion + Phosphoenolpyruvic acid + Guanosine diphosphate -> Pyruvic acid + Guanosine triphosphate | cytosol | 2.7.1.40 | PKLR | -
L-Lactate Dehydrogenase | NAD + L-Lactic acid <-> Hydrogen Ion + Pyruvic acid + NADH | cytosol | 1.1.1.27 | LDHA or LDHB or LDHD | -
CTP:Pyruvate O2-Phosphotransferase | Hydrogen Ion + Phosphoenolpyruvic acid + CDP -> Pyruvic acid + Cytidine triphosphate | cytosol | 2.7.1.40 | PKLR | -
UTP:Pyruvate O2-Phosphotransferase | Hydrogen Ion + Uridine 5'-diphosphate + Phosphoenolpyruvic acid -> Pyruvic acid + Uridine triphosphate | cytosol | 2.7.1.40 | PKLR | -
DATP:Pyruvate O2-Phosphotransferase | Hydrogen Ion + Phosphoenolpyruvic acid + dADP -> Pyruvic acid + Deoxyadenosine triphosphate | cytosol | 2.7.1.40 | PKLR | -
Hexokinase | Deoxyadenosine triphosphate + D-Glucose -> Hydrogen Ion + dADP + Glucose 6-phosphate | cytosol | 2.7.1.1, 2.7.1.2 | GCK or HK1 or HK2 or HK3 | -
Glucose-6-Phosphate Isomerase | Glucose 6-phosphate <-> Fructose 6-phosphate | cytosol | 5.3.1.9 | PTGIS | -
Phosphoglucomutase | Glucose 1-phosphate <-> Glucose 6-phosphate | cytosol | 5.4.2.2, 5.4.2.5, 5.4.2.8 | PGM1 or PGM2 | -
DATP:Pyruvate O2-Phosphotransferase | Hydrogen Ion + Phosphoenolpyruvic acid + dGDP -> Pyruvic acid + dGTP | cytosol | 2.7.1.40 | PKLR | -
Pyruvate Kinase | Hydrogen Ion + ADP + Phosphoenolpyruvic acid -> ATP + Pyruvic acid | cytosol | 2.7.1.40 | PKM or PKLR or PKM or PKLR or PKM | -
Pyruvate Dehydrogenase | NAD + CoA + Pyruvic acid -> NADH + CO2 + Acetyl-CoA | mitochondrion | 1.2.1.-, 1.2.1.51, 1.2.4.1, 1.8.1.4, 2.3.1.12 | (DLD and PDHX) and (PDHA2 and PDHB) and (DLAT) or (DLD and PDHX) and (PDHA1 and PDHB) and (DLAT) | -
(S)-Lactate:NAD+ Oxidoreductase | NAD + L-Lactic acid <-> Hydrogen Ion + NADH + Pyruvic acid | compartment x | 1.1.1.27 | LDHB or LDHA or LDHC | -
Hexokinase | Inosine triphosphate + D-Glucose -> Hydrogen Ion + IDP + Glucose 6-phosphate | cytosol | 2.7.1.1 | GCK or HK1 or HK2 or HK3 | -
Acetyl Coenzyme A Synthetase | ATP + CoA + Acetic acid -> Acetyl-CoA + AMP + Pyrophosphate | cytosol | 6.2.1.1 | ACSS2 or AACS or ACSS2 | -
Enolase | 2-Phospho-D-glyceric acid <-> H2O + Phosphoenolpyruvic acid | cytosol | 4.2.1.11 | ENO1 or ENO3 or ENO3 or ENO2 | -
Fructose-Bisphosphatase | H2O + "Fructose 1,6-bisphosphate" -> Phosphate + Fructose 6-phosphate | cytosol | 3.1.3.11 | FBP1 or PFKFB4 or PFKFB1 or PFKFB3 or PFKFB2 or FBP2 | -
Hexokinase (D-Glucose:ATP) | ATP + D-Glucose -> Hydrogen Ion + ADP + Glucose 6-phosphate | cytosol | 2.7.1.1, 2.7.1.2 | GCK or HK2 or HK1 or GCK or HKDC1 or HK1 or GCK or HK1 or HK1 or HK3 or HK1 | -
Pyruvate Dehydrogenase | NAD + CoA + Pyruvic acid -> NADH + CO2 + Acetyl-CoA | mitochondrion | 1.2.1.-, 1.2.1.51, 1.2.4.1, 1.8.1.4, 2.3.1.12 | (DLD and PDHX) and (PDHA2 and PDHB) and (DLAT) or (DLD and PDHX) and (PDHA1 and PDHB) and (DLAT) | -
(S)-Lactate:NAD+ Oxidoreductase | NAD + L-Lactic acid <-> Hydrogen Ion + NADH + Pyruvic acid | compartment x | 1.1.1.27 | LDHB or LDHA or LDHC | -
Sn-Glycerol-3-Phosphate:NAD+ 2-Oxidoreductase | NAD + Glycerol 3-phosphate <-> Hydrogen Ion + NADH + Dihydroxyacetone phosphate | compartment x | 1.1.1.8, 1.1.1.94 | GPD1 | -
Hexokinase | Inosine triphosphate + D-Glucose -> Hydrogen Ion + IDP + Glucose 6-phosphate | cytosol | 2.7.1.1 | GCK or HK1 or HK2 or HK3 | -
Glucose-6-Phosphate Isomerase | Glucose 6-phosphate <-> Fructose 6-phosphate | cytosol | 5.3.1.9 | PTGIS | -
Phosphofructokinase | ATP + Fructose 6-phosphate -> Hydrogen Ion + ADP + "Fructose 1,6-bisphosphate" | cytosol | 2.7.1.11 | PFKFB4 or PFKFB1 or PFKFB3 or PFKFB2 | -
Fructose-Bisphosphate Aldolase | "Fructose 1,6-bisphosphate" <-> Dihydroxyacetone phosphate + Glyceraldehyde 3-Phosphate | cytosol | 4.1.2.13 | ALDOA or ALDOB or ALDOA or ALDOC or ALDOA | -
Triose-Phosphate Isomerase | Dihydroxyacetone phosphate <-> Glyceraldehyde 3-Phosphate | cytosol | 5.3.1.1 | TPI1 or TPI1P2 | -
Glyceraldehyde-3-Phosphate Dehydrogenase | Phosphate + NAD + Glyceraldehyde 3-Phosphate <-> Hydrogen Ion + NADH + "Glyceric acid 1,3-biphosphate" | cytosol | 1.2.1.12, 1.2.1.59 | GAPDH or GAPDHS | -
Phosphoglycerate Kinase | ATP + (2R)-2-Hydroxy-3-(phosphonatooxy)propanoate <-> ADP + "Glyceric acid 1,3-biphosphate" | cytosol | 2.7.2.3 | PGK1 or MIA3 or PGK2 | -
Acylphosphatase | H2O + "Glyceric acid 1,3-biphosphate" -> Hydrogen Ion + Phosphate + (2R)-2-Hydroxy-3-(phosphonatooxy)propanoate | cytosol | 3.6.1.7 | RWDD2A or ACYP2 or ACYP1 or ACYP1 | -
Phosphoglycerate Mutase | 2-Phospho-D-glyceric acid <-> (2R)-2-Hydroxy-3-(phosphonatooxy)propanoate | cytosol | 5.4.2.1, 5.4.2.11, 5.4.2.12 | BPGM or PGAM1 or PGAM2 or PGAM2 or BPGM | -
GTP:Pyruvate O2-Phosphotransferase | Hydrogen Ion + Phosphoenolpyruvic acid + Guanosine diphosphate -> Pyruvic acid + Guanosine triphosphate | cytosol | 2.7.1.40 | PKLR | -
L-Lactate Dehydrogenase | NAD + L-Lactic acid <-> Hydrogen Ion + Pyruvic acid + NADH | cytosol | 1.1.1.27 | LDHA or LDHB or LDHD | -
CTP:Pyruvate O2-Phosphotransferase | Hydrogen Ion + Phosphoenolpyruvic acid + CDP -> Pyruvic acid + Cytidine triphosphate | cytosol | 2.7.1.40 | PKLR | -
UTP:Pyruvate O2-Phosphotransferase | Hydrogen Ion + Uridine 5'-diphosphate + Phosphoenolpyruvic acid -> Pyruvic acid + Uridine triphosphate | cytosol | 2.7.1.40 | PKLR | -
DATP:Pyruvate O2-Phosphotransferase | Hydrogen Ion + Phosphoenolpyruvic acid + dADP -> Pyruvic acid + Deoxyadenosine triphosphate | cytosol | 2.7.1.40 | PKLR | -
Hexokinase | Deoxyadenosine triphosphate + D-Glucose -> Hydrogen Ion + dADP + Glucose 6-phosphate | cytosol | 2.7.1.1, 2.7.1.2 | GCK or HK1 or HK2 or HK3 | -
Phosphoglucomutase | Glucose 1-phosphate <-> Glucose 6-phosphate | cytosol | 5.4.2.2, 5.4.2.5, 5.4.2.8 | PGM1 or PGM2 | -
DATP:Pyruvate O2-Phosphotransferase | Hydrogen Ion + Phosphoenolpyruvic acid + dGDP -> Pyruvic acid + dGTP | cytosol | 2.7.1.40 | PKLR | -
Pyruvate Kinase | Hydrogen Ion + ADP + Phosphoenolpyruvic acid -> ATP + Pyruvic acid | cytosol | 2.7.1.40 | PKM or PKLR or PKM or PKLR or PKM | -
Acetyl Coenzyme A Synthetase | ATP + CoA + Acetic acid -> Acetyl-CoA + AMP + Pyrophosphate | cytosol | 6.2.1.1 | ACSS2 or AACS or ACSS2 | -
Enolase | 2-Phospho-D-glyceric acid <-> H2O + Phosphoenolpyruvic acid | cytosol | 4.2.1.11 | ENO1 or ENO3 or ENO3 or ENO2 | -
Hexokinase (D-Glucose:ATP) | ATP + D-Glucose -> Hydrogen Ion + ADP + Glucose 6-phosphate | cytosol | 2.7.1.1, 2.7.1.2 | GCK or HK2 or HK1 or GCK or HKDC1 or HK1 or GCK or HK1 or HK1 or HK3 or HK1 | -
Enolase | 2-Phospho-D-glyceric acid <-> H2O + Phosphoenolpyruvic acid | cytosol | 4.2.1.11 | ENO1 or ENO3 or ENO3 or ENO2 | -
Pyruvate Kinase | Hydrogen Ion + ADP + Phosphoenolpyruvic acid -> ATP + Pyruvic acid | cytosol | 2.7.1.40 | PKM or PKLR or PKM or PKLR or PKM | -
L-Lactate Dehydrogenase | NAD + L-Lactic acid <-> Hydrogen Ion + Pyruvic acid + NADH | cytosol | 1.1.1.27 | LDHA or LDHB or LDHD | -
Diphosphoglyceromutase | "Glyceric acid 1,3-biphosphate" <-> Hydrogen Ion + "2,3-Diphosphoglyceric acid" | cytosol | - | BPGM or PGAM1 or PGAM2 or PGAM2 or BPGM | -
Diphosphoglycerate Phosphatase | H2O + "2,3-Diphosphoglyceric acid" -> Phosphate + (2R)-2-Hydroxy-3-(phosphonatooxy)propanoate | cytosol | - | BPGM or PGAM1 or PGAM2 or PGAM2 or BPGM | -
Phosphoglycerate Kinase | ATP + (2R)-2-Hydroxy-3-(phosphonatooxy)propanoate <-> ADP + "Glyceric acid 1,3-biphosphate" | cytosol | 2.7.2.3 | PGK1 or MIA3 or PGK2 | -
Glyceraldehyde-3-Phosphate Dehydrogenase | Phosphate + NAD + Glyceraldehyde 3-Phosphate <-> Hydrogen Ion + NADH + "Glyceric acid 1,3-biphosphate" | cytosol | 1.2.1.12, 1.2.1.59 | GAPDH or GAPDHS | -
Acylphosphatase | H2O + "Glyceric acid 1,3-biphosphate" -> Hydrogen Ion + Phosphate + (2R)-2-Hydroxy-3-(phosphonatooxy)propanoate | cytosol | 3.6.1.7 | RWDD2A or ACYP2 or ACYP1 or ACYP1 | -
Phosphoglycerate Mutase | 2-Phospho-D-glyceric acid <-> (2R)-2-Hydroxy-3-(phosphonatooxy)propanoate | cytosol | 5.4.2.1, 5.4.2.11, 5.4.2.12 | BPGM or PGAM1 or PGAM2 or PGAM2 or BPGM | -
Hexokinase (D-Glucose:ATP) | ATP + D-Glucose -> Hydrogen Ion + ADP + Glucose 6-phosphate | cytosol | 2.7.1.1, 2.7.1.2 | GCK or HK2 or HK1 or GCK or HKDC1 or HK1 or GCK or HK1 or HK1 or HK3 or HK1 | -
Glucose-6-Phosphate Isomerase | Glucose 6-phosphate <-> Fructose 6-phosphate | cytosol | 5.3.1.9 | PTGIS | -
Phosphofructokinase | ATP + Fructose 6-phosphate -> Hydrogen Ion + ADP + "Fructose 1,6-bisphosphate" | cytosol | 2.7.1.11 | PFKFB4 or PFKFB1 or PFKFB3 or PFKFB2 | -
Fructose-Bisphosphate Aldolase | "Fructose 1,6-bisphosphate" <-> Dihydroxyacetone phosphate + Glyceraldehyde 3-Phosphate | cytosol | 4.1.2.13 | ALDOA or ALDOB or ALDOA or ALDOC or ALDOA | -
Triose-Phosphate Isomerase | Dihydroxyacetone phosphate <-> Glyceraldehyde 3-Phosphate | cytosol | 5.3.1.1 | TPI1 or TPI1P2 | -
Phosphoglucomutase | Glucose 1-phosphate <-> Glucose 6-phosphate | cytosol | 5.4.2.2, 5.4.2.5, 5.4.2.8 | PGM1 or PGM2 | -
"Aldehyde Dehydrogenase (Acetaldehyde, NAD)" | H2O + NAD + Acetaldehyde -> 2 Hydrogen Ion + NADH + Acetic acid | cytosol | 1.2.1.3, 1.2.1.5 | ALDH1B1 or ALDH2 | -
Acetyl Coenzyme A Synthetase | ATP + CoA + Acetic acid -> Acetyl-CoA + AMP + Pyrophosphate | cytosol | 6.2.1.1 | ACSS2 or AACS or ACSS2 | -
Acetyl Coenzyme A Synthetase | CoA + ATP + Acetic acid -> Acetyl-CoA + AMP + Pyrophosphate | mitochondrion | 6.2.1.1 | ACSS1 | -
"Glycerol-3-Phosphate Dehydrogenase (FAD), Mitochondrial" | FAD [mitochondrion] + Glycerol 3-phosphate [cytosol] -> FADH [mitochondrion] + Dihydroxyacetone phosphate [cytosol] | several | 1.1.99.5 | GPD2 | -
"Aldehyde Dehydrogenase (Acetaldehyde, NAD)" | H2O + NAD + Acetaldehyde -> 2 Hydrogen Ion + NADH + Acetic acid | cytosol | 1.2.1.3, 1.2.1.5 | ALDH1B1 or ALDH2 | -
Acetyl Coenzyme A Synthetase | ATP + CoA + Acetic acid -> Acetyl-CoA + AMP + Pyrophosphate | cytosol | 6.2.1.1 | ACSS2 or AACS or ACSS2 | -
"Glycerol-3-Phosphate Dehydrogenase (FAD), Mitochondrial" | FAD [mitochondrion] + Glycerol 3-phosphate [cytosol] -> FADH [mitochondrion] + Dihydroxyacetone phosphate [cytosol] | several | 1.1.99.5 | GPD2 | -
Acetyl Coenzyme A Synthetase | CoA + ATP + Acetic acid -> Acetyl-CoA + AMP + Pyrophosphate | mitochondrion | 6.2.1.1 | ACSS1 | -
Acetyl Coenzyme A Synthetase | ATP + CoA + Acetic acid -> Acetyl-CoA + AMP + Pyrophosphate | cytosol | 6.2.1.1 | ACSS2 or AACS or ACSS2 | -
"Aldehyde Dehydrogenase (Acetaldehyde, NADP)" | H2O + NADP + Acetaldehyde -> 2 Hydrogen Ion + NADPH + Acetic acid | cytosol | 1.2.1.-, 1.2.1.4, 1.2.1.5 | ALDH9A1 or ALDH3B1 or ALDH3A1 or ALDH1A2 or ALDH1A2 or ALDH3B2 or ALDH1A2 or ALDH3A2 or ALDH1B1 | -
Acetyl Coenzyme A Synthetase | CoA + ATP + Acetic acid -> Acetyl-CoA + AMP + Pyrophosphate | mitochondrion | 6.2.1.1 | ACSS1 | -
"Aldehyde Dehydrogenase (Acetaldehyde, NAD)" | H2O + NAD + Acetaldehyde -> 2 Hydrogen Ion + NADH + Acetic acid | cytosol | 1.2.1.3, 1.2.1.5 | ALDH1B1 or ALDH2 | -
Acetyl Coenzyme A Synthetase | ATP + CoA + Acetic acid -> Acetyl-CoA + AMP + Pyrophosphate | cytosol | 6.2.1.1 | ACSS2 or AACS or ACSS2 | -
"Glycerol-3-Phosphate Dehydrogenase (FAD), Mitochondrial" | FAD [mitochondrion] + Glycerol 3-phosphate [cytosol] -> FADH [mitochondrion] + Dihydroxyacetone phosphate [cytosol] | several | 1.1.99.5 | GPD2 | -
Nicotinate Transport by Smct1 (Kidney) | Sodium [bcK] + Nicotinic acid [bcK] <-> Sodium [cytosol] + Nicotinic acid [cytosol] | several | - | SLC5A8 | -

Subsystem: Glycolysis/gluconeogenesis